A KEGG organism pathway
Organism: Enterobacter sp. Crenshaw (Prokaryotes > Bacteria > Enterobacteria > Enterobacter)
Genes are placed on KEGG's reference pathway by orthology. The organism may not use every step.
Only part of this genome's gene assignments is listed here.

## Reaction sequence 1 (genes listed for only part of it)
(1) 5-Phospho-alpha-D-ribose 1-diphosphate <=> 1-(5-Phospho-D-ribosyl)-ATP. 1-(5-Phospho-D-ribosyl)-ATP + Diphosphate <=> ATP + 5-Phospho-alpha-D-ribose 1-diphosphate (R01071, EC 2.4.2.17). Catalysed by ATP phosphoribosyltransferase: hisG (NWV12_14355).
(2) 1-(5-Phospho-D-ribosyl)-ATP => Phosphoribosyl-AMP. 1-(5-Phospho-D-ribosyl)-ATP + H2O <=> Phosphoribosyl-AMP + Diphosphate (R04035, EC 3.6.1.31). Catalysed by phosphoribosyl-AMP cyclohydrolase / phosphoribosyl-ATP pyrophosphohydrolase: hisIE (NWV12_14390).
(3) Phosphoribosyl-AMP => 5-(5-Phospho-D-ribosylaminoformimino)-1-(5-phosphoribosyl)-imidazole-4-carboxamide. Phosphoribosyl-AMP + H2O <=> 5-(5-Phospho-D-ribosylaminoformimino)-1-(5-phosphoribosyl)-imidazole-4-carboxamide (R04037, EC 3.5.4.19). Catalysed by phosphoribosyl-AMP cyclohydrolase / phosphoribosyl-ATP pyrophosphohydrolase: hisIE.
(4) 5-(5-Phospho-D-ribosylaminoformimino)-1-(5-phosphoribosyl)-imidazole-4-carboxamide => N-(5'-Phospho-D-1'-ribulosylformimino)-5-amino-1-(5''-phospho-D-ribosyl)-4-imidazolecarboxamide. Reaction R04640.
(5) N-(5'-Phospho-D-1'-ribulosylformimino)-5-amino-1-(5''-phospho-D-ribosyl)-4-imidazolecarboxamide => D-erythro-1-(Imidazol-4-yl)glycerol 3-phosphate. N-(5'-Phospho-D-1'-ribulosylformimino)-5-amino-1-(5''-phospho-D-ribosyl)-4-imidazolecarboxamide + L-Glutamine <=> D-erythro-1-(Imidazol-4-yl)glycerol 3-phosphate + 1-(5'-Phosphoribosyl)-5-amino-4-imidazolecarboxamide + L-Glutamate (R04558, EC 4.3.2.10). Catalysed by imidazole glycerol-phosphate synthase subunit HisF: hisF (NWV12_14385); imidazole glycerol-phosphate synthase subunit HisH: hisH (NWV12_14375).
(6) D-erythro-1-(Imidazol-4-yl)glycerol 3-phosphate => 3-(Imidazol-4-yl)-2-oxopropyl phosphate. D-erythro-1-(Imidazol-4-yl)glycerol 3-phosphate <=> 3-(Imidazol-4-yl)-2-oxopropyl phosphate + H2O (R03457, EC 4.2.1.19). Catalysed by imidazoleglycerol-phosphate dehydratase / histidinol-phosphatase: hisB (NWV12_14370).
(7) 3-(Imidazol-4-yl)-2-oxopropyl phosphate <=> L-Histidinol phosphate. L-Histidinol phosphate + 2-Oxoglutarate <=> 3-(Imidazol-4-yl)-2-oxopropyl phosphate + L-Glutamate (R03243, EC 2.6.1.9). Catalysed by histidinol-phosphate aminotransferase: hisC (NWV12_14365).
(8) L-Histidinol phosphate => L-Histidinol. L-Histidinol phosphate + H2O <=> L-Histidinol + Orthophosphate (R03013, EC 3.1.3.15). Catalysed by imidazoleglycerol-phosphate dehydratase / histidinol-phosphatase: hisB.
(9) L-Histidinol => L-Histidinal. L-Histidinol + NAD+ <=> L-Histidinal + NADH + H+ (R03012, EC 1.1.1.23). Catalysed by histidinol dehydrogenase: hisD (NWV12_14360).
(10) L-Histidinal => L-Histidine. L-Histidinal + H2O + NAD+ <=> L-Histidine + NADH + H+ (R01163, EC 1.1.1.23). Catalysed by histidinol dehydrogenase: hisD.

## Reaction sequence 2 (genes listed for only part of it)
(1) L-Histidine => Urocanate. L-Histidine <=> Urocanate + Ammonia (R01168, EC 4.3.1.3). Catalysed by histidine ammonia-lyase: hutH (NWV12_06300).
(2) Urocanate => 4-Imidazolone-5-propanoate. 4-Imidazolone-5-propanoate <=> Urocanate + H2O (R02914, EC 4.2.1.49). Catalysed by urocanate hydratase: hutU (NWV12_06295).
(3) 4-Imidazolone-5-propanoate => N-Formimino-L-glutamate. 4-Imidazolone-5-propanoate + H2O <=> N-Formimino-L-glutamate (R02288, EC 3.5.2.7). Catalysed by imidazolonepropionase: hutI (NWV12_06280).
(4) N-Formimino-L-glutamate => N-Formyl-L-glutamate. Reaction R02286.
(5) N-Formyl-L-glutamate => L-Glutamate. Reaction R00525.
* Alternative to steps 4-5: N-Formimino-L-glutamate => L-Glutamate. N-Formimino-L-glutamate + H2O <=> L-Glutamate + Formamide (R02285, EC 3.5.3.8). Catalysed by formiminoglutamase: hutG (NWV12_06285).

## Further reactions
* L-Glutamate + L-Cysteine => gamma-L-Glutamyl-L-cysteine. ATP + L-Glutamate + L-Cysteine <=> ADP + Orthophosphate + gamma-L-Glutamyl-L-cysteine (R00894, EC 6.3.2.2). Catalysed by glutamate---cysteine ligase: gshA (NWV12_17140).

Name of this pathway: Histidine metabolism - Enterobacter sp. Crenshaw
KEGG pathway entc00340
Class: Metabolism > Amino acid metabolism

## Modules complete in this genome
* Histidine biosynthesis, PRPP => histidine (M00026)
* Histidine degradation, histidine => N-formiminoglutamate => glutamate (M00045)
